Fatty acid metabolism - Flagellimonas cixiensis
KEGG pathway fcx01212
Organism: Flagellimonas cixiensis (Prokaryotes > Bacteria > Bacteroidota > Flagellimonas)
Projected from a reference pathway through KEGG orthologs, so not all of it need apply to this organism.
Only part of this genome's gene assignments is listed here.
Class: Pathway map

## Fatty acid biosynthesis, elongation (module M00083, complete in this genome)
(1) Acetyl-[acyl-carrier protein] + Malonyl-[acyl-carrier protein] => Acetoacetyl-[acp]. Acetyl-[acyl-carrier protein] + Malonyl-[acyl-carrier protein] <=> Acetoacetyl-[acp] + CO2 + Acyl-carrier protein (R04355, EC 2.3.1.179). Catalysed by 3-oxoacyl-[acyl-carrier-protein] synthase II: fabF (ABT310_05770).
(2) Acetoacetyl-[acp] => (3R)-3-Hydroxybutanoyl-[acyl-carrier protein]. (3R)-3-Hydroxybutanoyl-[acyl-carrier protein] + NADP+ <=> Acetoacetyl-[acp] + NADPH + H+ (R04533, EC 1.1.1.100). Catalysed by 3-oxoacyl-[acyl-carrier protein] reductase: fabG (ABT310_13535).
(3) (3R)-3-Hydroxybutanoyl-[acyl-carrier protein] => But-2-enoyl-[acyl-carrier protein]. (3R)-3-Hydroxybutanoyl-[acyl-carrier protein] <=> But-2-enoyl-[acyl-carrier protein] + H2O (R04428, EC 4.2.1.59). Catalysed by UDP-3-O-[3-hydroxymyristoyl] N-acetylglucosamine deacetylase / 3-hydroxyacyl-[acyl-carrier-protein] dehydratase: ABT310_13510.
(4) But-2-enoyl-[acyl-carrier protein] => Butyryl-[acp]. Reaction R04429 or R04430.
(5) Butyryl-[acp] + Malonyl-[acyl-carrier protein] => 3-Oxohexanoyl-[acp]. Butyryl-[acp] + Malonyl-[acyl-carrier protein] <=> 3-Oxohexanoyl-[acp] + CO2 + Acyl-carrier protein (R04952, EC 2.3.1.179). Catalysed by 3-oxoacyl-[acyl-carrier-protein] synthase II: fabF.
(6) 3-Oxohexanoyl-[acp] => (3R)-3-Hydroxyhexanoyl-[acyl-carrier protein]. (3R)-3-Hydroxyhexanoyl-[acyl-carrier protein] + NADP+ <=> 3-Oxohexanoyl-[acp] + NADPH + H+ (R04953, EC 1.1.1.100). Catalysed by 3-oxoacyl-[acyl-carrier protein] reductase: fabG.
(7) (3R)-3-Hydroxyhexanoyl-[acyl-carrier protein] => trans-Hex-2-enoyl-[acp]. (3R)-3-Hydroxyhexanoyl-[acyl-carrier protein] <=> trans-Hex-2-enoyl-[acp] + H2O (R04954, EC 4.2.1.59). Catalysed by UDP-3-O-[3-hydroxymyristoyl] N-acetylglucosamine deacetylase / 3-hydroxyacyl-[acyl-carrier-protein] dehydratase: ABT310_13510.
(8) trans-Hex-2-enoyl-[acp] => Hexanoyl-[acp]. Reaction R04955 or R04956.
(9) Hexanoyl-[acp] + Malonyl-[acyl-carrier protein] => 3-Oxooctanoyl-[acp]. Hexanoyl-[acp] + Malonyl-[acyl-carrier protein] <=> 3-Oxooctanoyl-[acp] + CO2 + Acyl-carrier protein (R04957, EC 2.3.1.179). Catalysed by 3-oxoacyl-[acyl-carrier-protein] synthase II: fabF.
(10) 3-Oxooctanoyl-[acp] => (3R)-3-Hydroxyoctanoyl-[acyl-carrier protein]. (3R)-3-Hydroxyoctanoyl-[acyl-carrier protein] + NADP+ <=> 3-Oxooctanoyl-[acp] + NADPH + H+ (R04536, EC 1.1.1.100). Catalysed by 3-oxoacyl-[acyl-carrier protein] reductase: fabG.
(11) (3R)-3-Hydroxyoctanoyl-[acyl-carrier protein] => trans-Oct-2-enoyl-[acp]. (3R)-3-Hydroxyoctanoyl-[acyl-carrier protein] <=> trans-Oct-2-enoyl-[acp] + H2O (R04537, EC 4.2.1.59). Catalysed by UDP-3-O-[3-hydroxymyristoyl] N-acetylglucosamine deacetylase / 3-hydroxyacyl-[acyl-carrier-protein] dehydratase: ABT310_13510.
(12) trans-Oct-2-enoyl-[acp] => Octanoyl-[acp]. Reaction R04958 or R04959.
(13) Octanoyl-[acp] + Malonyl-[acyl-carrier protein] => 3-Oxodecanoyl-[acp]. Octanoyl-[acp] + Malonyl-[acyl-carrier protein] <=> 3-Oxodecanoyl-[acp] + CO2 + Acyl-carrier protein (R04960, EC 2.3.1.179). Catalysed by 3-oxoacyl-[acyl-carrier-protein] synthase II: fabF.
(14) 3-Oxodecanoyl-[acp] => (3R)-3-Hydroxydecanoyl-[acyl-carrier protein]. (3R)-3-Hydroxydecanoyl-[acyl-carrier protein] + NADP+ <=> 3-Oxodecanoyl-[acp] + NADPH (R04534, EC 1.1.1.100). Catalysed by 3-oxoacyl-[acyl-carrier protein] reductase: fabG.
(15) (3R)-3-Hydroxydecanoyl-[acyl-carrier protein] => trans-Dec-2-enoyl-[acp]. (3R)-3-Hydroxydecanoyl-[acyl-carrier protein] <=> trans-Dec-2-enoyl-[acp] + H2O (R04535, EC 4.2.1.59). Catalysed by UDP-3-O-[3-hydroxymyristoyl] N-acetylglucosamine deacetylase / 3-hydroxyacyl-[acyl-carrier-protein] dehydratase: ABT310_13510.
(16) trans-Dec-2-enoyl-[acp] => Decanoyl-[acp]. Reaction R04961 or R04962.
(17) Decanoyl-[acp] + Malonyl-[acyl-carrier protein] => 3-Oxododecanoyl-[acp]. Decanoyl-[acp] + Malonyl-[acyl-carrier protein] <=> 3-Oxododecanoyl-[acp] + CO2 + Acyl-carrier protein (R04963, EC 2.3.1.179). Catalysed by 3-oxoacyl-[acyl-carrier-protein] synthase II: fabF.
(18) 3-Oxododecanoyl-[acp] => (3R)-3-Hydroxydodecanoyl-[acyl-carrier protein]. (3R)-3-Hydroxydodecanoyl-[acyl-carrier protein] + NADP+ <=> 3-Oxododecanoyl-[acp] + NADPH + H+ (R04964, EC 1.1.1.100). Catalysed by 3-oxoacyl-[acyl-carrier protein] reductase: fabG.
(19) (3R)-3-Hydroxydodecanoyl-[acyl-carrier protein] => trans-Dodec-2-enoyl-[acp]. (3R)-3-Hydroxydodecanoyl-[acyl-carrier protein] <=> trans-Dodec-2-enoyl-[acp] + H2O (R04965, EC 4.2.1.59). Catalysed by UDP-3-O-[3-hydroxymyristoyl] N-acetylglucosamine deacetylase / 3-hydroxyacyl-[acyl-carrier-protein] dehydratase: ABT310_13510.
(20) trans-Dodec-2-enoyl-[acp] => Dodecanoyl-[acyl-carrier protein]. Reaction R04724 or R04725.
(21) Dodecanoyl-[acyl-carrier protein] + Malonyl-[acyl-carrier protein] => 3-Oxotetradecanoyl-[acp]. Dodecanoyl-[acyl-carrier protein] + Malonyl-[acyl-carrier protein] <=> 3-Oxotetradecanoyl-[acp] + CO2 + Acyl-carrier protein (R04726, EC 2.3.1.179). Catalysed by 3-oxoacyl-[acyl-carrier-protein] synthase II: fabF.
(22) 3-Oxotetradecanoyl-[acp] => (3R)-3-Hydroxytetradecanoyl-[acyl-carrier protein]. (3R)-3-Hydroxytetradecanoyl-[acyl-carrier protein] + NADP+ <=> 3-Oxotetradecanoyl-[acp] + NADPH + H+ (R04566, EC 1.1.1.100). Catalysed by 3-oxoacyl-[acyl-carrier protein] reductase: fabG.
(23) (3R)-3-Hydroxytetradecanoyl-[acyl-carrier protein] => trans-Tetradec-2-enoyl-[acp]. (3R)-3-Hydroxytetradecanoyl-[acyl-carrier protein] <=> trans-Tetradec-2-enoyl-[acp] + H2O (R04568, EC 4.2.1.59). Catalysed by UDP-3-O-[3-hydroxymyristoyl] N-acetylglucosamine deacetylase / 3-hydroxyacyl-[acyl-carrier-protein] dehydratase: ABT310_13510.
(24) trans-Tetradec-2-enoyl-[acp] => Tetradecanoyl-[acp]. Reaction R04966 or R04967.
(25) Tetradecanoyl-[acp] + Malonyl-[acyl-carrier protein] => 3-Oxohexadecanoyl-[acp]. Tetradecanoyl-[acp] + Malonyl-[acyl-carrier protein] <=> 3-Oxohexadecanoyl-[acp] + CO2 + Acyl-carrier protein (R04968, EC 2.3.1.179). Catalysed by 3-oxoacyl-[acyl-carrier-protein] synthase II: fabF.
(26) 3-Oxohexadecanoyl-[acp] => (3R)-3-Hydroxypalmitoyl-[acyl-carrier protein]. (3R)-3-Hydroxypalmitoyl-[acyl-carrier protein] + NADP+ <=> 3-Oxohexadecanoyl-[acp] + NADPH + H+ (R04543, EC 1.1.1.100). Catalysed by 3-oxoacyl-[acyl-carrier protein] reductase: fabG.
(27) (3R)-3-Hydroxypalmitoyl-[acyl-carrier protein] => trans-Hexadec-2-enoyl-[acp]. (3R)-3-Hydroxypalmitoyl-[acyl-carrier protein] <=> trans-Hexadec-2-enoyl-[acp] + H2O (R04544, EC 4.2.1.59). Catalysed by UDP-3-O-[3-hydroxymyristoyl] N-acetylglucosamine deacetylase / 3-hydroxyacyl-[acyl-carrier-protein] dehydratase: ABT310_13510.
(28) trans-Hexadec-2-enoyl-[acp] => Hexadecanoyl-[acp]. Reaction R04969 or R04970.

## Further reactions
  Acetyl-CoA => Malonyl-CoA. ATP + Acetyl-CoA + HCO3- <=> ADP + Orthophosphate + Malonyl-CoA (R00742, EC 6.4.1.2). Catalysed by acetyl-CoA carboxylase, biotin carboxylase subunit: accC (ABT310_06045); acetyl-CoA carboxylase carboxyl transferase subunit beta: accD (ABT310_09790); acetyl-CoA carboxylase biotin carboxyl carrier protein: accB (ABT310_06050).
  Hexadecanoic acid => Palmitoyl-CoA. ATP + Hexadecanoic acid + CoA <=> AMP + Palmitoyl-CoA + Diphosphate (R01280, EC 6.2.1.3). Catalysed by long-chain-fatty-acid---CoA ligase: ABT310_00550, ABT310_13735.
  Hexadecanoyl-[acp] => 3-Oxostearoyl-[acp]. Hexadecanoyl-[acp] + Malonyl-[acyl-carrier protein] <=> 3-Oxostearoyl-[acp] + Acyl-carrier protein + CO2 (R07762, EC 2.3.1.179). Catalysed by 3-oxoacyl-[acyl-carrier-protein] synthase II: fabF.
  3-Oxostearoyl-[acp] => (3R)-3-Hydroxyoctadecanoyl-[acyl-carrier protein]. 3-Oxostearoyl-[acp] + NADPH + H+ <=> (3R)-3-Hydroxyoctadecanoyl-[acyl-carrier protein] + NADP+ (R07763, EC 1.1.1.100). Catalysed by 3-oxoacyl-[acyl-carrier protein] reductase: fabG.

## Modules complete in this genome
  beta-Oxidation, acyl-CoA synthesis (M00086)
  Fatty acid biosynthesis, elongation (M00083)
